iCHO_K1_used (KontoravdiLab/Bilevel-strain-design): MISCELLANEOUS
Organism: an organism or community that the file does not name
14 reactions and 14 genes.

1. inorganic diphosphatase, endoplasmic reticulum (PPAer), EC 3.6.1.1
   H2O + Diphosphate(3-) → proton + 2 hydrogenphosphate  (endoplasmic reticulum)
   Genes: (100762184) or (100753219) or (100763214)

2. inorganic diphosphatase, nuclear (PPAn), EC 3.6.1.1
   H2O + Diphosphate(3-) → proton + 2 hydrogenphosphate  (nucleus)
   Genes: 100771604

3. Peroxidase (multiple substrates) (PRDX), EC 1.11.1.21, 1.11.1.6, 1.11.1.7
   Hydrogen peroxide + methanol → 2 H2O + formaldehyde  (cytosol)

4. alcohol dehydrogenase (methanol) (ALCD1), EC 1.1.1.244
   NAD(1-) + methanol ⇌ proton + NADH(2-) + formaldehyde  (cytosol)
   Genes: ((100756617 or 100760081 or 100773005) and (100756617 or 100760081 or 100773005)) or (100759210) or (100767633)

5. Thioredoxin (ubiquinone 10) reductase (NADH) (TRDR3)
   proton + NADH(2-) + ubiquinone-10 → NAD(1-) + Ubiquinol-10  (cytosol)
   Genes: 100771594

6. Peroxidase (multiple substrates) (PRDXl), EC 1.11.1.21, 1.11.1.6, 1.11.1.7
   Hydrogen peroxide + methanol → 2 H2O + formaldehyde  (lysosome)

7. RE2513 (RE2513E), EC 1.11.2.2
   proton + Chloride + Hydrogen peroxide ⇌ H2O + hypochlorous acid  (extracellular space)
   Genes: 100752227

8. RE2514 (RE2514E)
   proton + hypochlorous acid + Nitrite ⇌ H2O + nitryl chloride  (extracellular space)

9. catalase A, peroxisomal (CATp), EC 1.11.1.21, 1.11.1.6
   2 Hydrogen peroxide → 2 H2O + O2  (peroxisome)
   Genes: 100773774

10. RE0936 (RE0936E)
   H2O + beta-casomorphin ⇌ L-isoleucine + beta-casomorphin (1-6)  (extracellular space)

11. RE0937 (RE0937E)
   H2O + neocasomorphin ⇌ L-isoleucine + neocasomorphin (1-5)  (extracellular space)

12. RE0938 (RE0938E)
   H2O + apelin-13 ⇌ L-phenylalanine + apelin (1-12)  (extracellular space)

13. RE0383 (RE0383C)
   NADP(-3) + L-gulonate ⇌ proton + NADPH(-4) + D-glucuronate  (cytosol)
   Genes: (100689106) or (100751272)

14. Thioredoxin (ubiquinone 10) reductase (NADPH) (TRDR2)
   proton + NADPH(-4) + ubiquinone-10 → NADP(-3) + Ubiquinol-10  (cytosol)
   Genes: 100771594

Genes: 100756617, 100760081, 100773005, 100759210, 100767633, 100762184, 100753219, 100763214, 100771604, 100689106, 100751272, 100752227, 100771594, 100773774